YK0002 (franciscozorrilla/melanie_screen_GEMs): Cell Envelope Biosynthesis
Organism: an organism or community that the file does not name
121 reactions and 39 genes.
The model file names no subsystems; reactions are grouped by the subsystem or pathway that their identifiers have in BiGG, VMH, KEGG or MetaCyc, so a group may be only a fragment of its pathway.

1. 3-oxoacyl-[acyl-carrier-protein] reductase (n-C4:0), EC 1.1.1.100
   Acetoacetyl-ACP + H+ + NADPH <-> (3R)-3-Hydroxyacyl-[acyl-carrier protein] + NADP+  (cytosol)
   Genes: NZ_CP030105_1_1037 or NZ_CP030105_1_1924 or NZ_CP030105_1_2160 or NZ_CP030105_1_2645

2. 3-hydroxyacyl-[acyl-carrier-protein] dehydratase (n-C4:0), EC 4.2.1.58
   (3R)-3-Hydroxyacyl-[acyl-carrier protein] -> But-2-enoyl-[acyl-carrier protein] + H2O  (cytosol)
   Genes: NZ_CP030105_1_1033

3. Enoyl-[acyl-carrier-protein] reductase (NADH) (n-C4:0), EC 2.3.1.-
   But-2-enoyl-[acyl-carrier protein] + H+ + NADH -> Butyryl-ACP (n-C4:0ACP) + NAD+  (cytosol)
   Genes: NZ_CP030105_1_1044 or NZ_CP030105_1_396

4. 3-oxoacyl-[acyl-carrier-protein] synthase (n-C6:0), EC 2.3.1.86
   Butyryl-ACP (n-C4:0ACP) + H+ + Malonyl-[acyl-carrier protein] -> 3-Oxohexanoyl-[acyl-carrier protein] + Acyl carrier protein + CO2  (cytosol)
   Genes: NZ_CP030105_1_1034 or NZ_CP030105_1_1038 or NZ_CP030105_1_171

5. 3-oxoacyl-[acyl-carrier-protein] reductase (n-C6:0), EC 2.3.1.86
   3-Oxohexanoyl-[acyl-carrier protein] + H+ + NADPH <-> (R)-3-Hydroxyhexanoyl-[acyl-carrier protein] + NADP+  (cytosol)
   Genes: NZ_CP030105_1_1037 or NZ_CP030105_1_1924 or NZ_CP030105_1_2160 or NZ_CP030105_1_2645

6. 3-hydroxyacyl-[acyl-carrier-protein] dehydratase (n-C6:0), EC 4.2.1.59
   (R)-3-Hydroxyhexanoyl-[acyl-carrier protein] -> H2O + Trans-Hex-2-enoyl-[acyl-carrier protein]  (cytosol)
   Genes: NZ_CP030105_1_1033

7. Enoyl-[acyl-carrier-protein] reductase (NADH) (n-C6:0), EC 2.3.1.-
   H+ + NADH + Trans-Hex-2-enoyl-[acyl-carrier protein] -> Hexanoyl-ACP (n-C6:0ACP) + NAD+  (cytosol)
   Genes: NZ_CP030105_1_1044 or NZ_CP030105_1_396

8. 3-oxoacyl-[acyl-carrier-protein] synthase (n-C8:0), EC 2.3.1.86
   H+ + Hexanoyl-ACP (n-C6:0ACP) + Malonyl-[acyl-carrier protein] -> 3-Oxooctanoyl-[acyl-carrier protein] + Acyl carrier protein + CO2  (cytosol)
   Genes: NZ_CP030105_1_1034 or NZ_CP030105_1_1038 or NZ_CP030105_1_171

9. 3-oxoacyl-[acyl-carrier-protein] reductase (n-C8:0), EC 2.3.1.86
   3-Oxooctanoyl-[acyl-carrier protein] + H+ + NADPH <-> (R)-3-Hydroxyoctanoyl-[acyl-carrier protein] + NADP+  (cytosol)
   Genes: NZ_CP030105_1_1037 or NZ_CP030105_1_1924 or NZ_CP030105_1_2160 or NZ_CP030105_1_2645

10. 3-hydroxyacyl-[acyl-carrier-protein] dehydratase (n-C8:0), EC 4.2.1.59
   (R)-3-Hydroxyoctanoyl-[acyl-carrier protein] -> H2O + Trans-Oct-2-enoyl-[acyl-carrier protein]  (cytosol)
   Genes: NZ_CP030105_1_1033

11. Enoyl-[acyl-carrier-protein] reductase (NADH) (n-C8:0), EC 2.3.1.-
   H+ + NADH + Trans-Oct-2-enoyl-[acyl-carrier protein] -> NAD+ + Octanoyl-ACP (n-C8:0ACP)  (cytosol)
   Genes: NZ_CP030105_1_1044 or NZ_CP030105_1_396

12. 3-oxoacyl-[acyl-carrier-protein] synthase (n-C10:0), EC 2.3.1.86
   H+ + Malonyl-[acyl-carrier protein] + Octanoyl-ACP (n-C8:0ACP) -> 3-Oxodecanoyl-[acyl-carrier protein] + Acyl carrier protein + CO2  (cytosol)
   Genes: NZ_CP030105_1_1034 or NZ_CP030105_1_1038 or NZ_CP030105_1_171

13. 3-oxoacyl-[acyl-carrier-protein] reductase (n-C10:0), EC 2.3.1.86
   3-Oxodecanoyl-[acyl-carrier protein] + H+ + NADPH <-> (R)-3-Hydroxydecanoyl-[acyl-carrier protein] + NADP+  (cytosol)
   Genes: NZ_CP030105_1_1037 or NZ_CP030105_1_1924 or NZ_CP030105_1_2160 or NZ_CP030105_1_2645

14. 3-hydroxyacyl-[acyl-carrier-protein] dehydratase (n-C10:0), EC 4.2.1.59
   (R)-3-Hydroxydecanoyl-[acyl-carrier protein] -> H2O + Trans-Dec-2-enoyl-[acyl-carrier protein]  (cytosol)
   Genes: NZ_CP030105_1_1033

15. Enoyl-[acyl-carrier-protein] reductase (NADH) (n-C10:0), EC 2.3.1.-
   H+ + NADH + Trans-Dec-2-enoyl-[acyl-carrier protein] -> Decanoyl-ACP (n-C10:0ACP) + NAD+  (cytosol)
   Genes: NZ_CP030105_1_1044 or NZ_CP030105_1_396

16. 3-oxoacyl-[acyl-carrier-protein] synthase (n-C12:0), EC 2.3.1.86
   Decanoyl-ACP (n-C10:0ACP) + H+ + Malonyl-[acyl-carrier protein] -> 3-Oxododecanoyl-[acyl-carrier protein] + Acyl carrier protein + CO2  (cytosol)
   Genes: NZ_CP030105_1_1034 or NZ_CP030105_1_1038 or NZ_CP030105_1_171

17. 3-oxoacyl-[acyl-carrier-protein] reductase (n-C12:0), EC 2.3.1.86
   3-Oxododecanoyl-[acyl-carrier protein] + H+ + NADPH <-> (R)-3-Hydroxydodecanoyl-[acyl-carrier protein] + NADP+  (cytosol)
   Genes: NZ_CP030105_1_1037 or NZ_CP030105_1_1924 or NZ_CP030105_1_2160 or NZ_CP030105_1_2645

18. 3-hydroxyacyl-[acyl-carrier-protein] dehydratase (n-C12:0), EC 4.2.1.59
   (R)-3-Hydroxydodecanoyl-[acyl-carrier protein] -> H2O + Trans-Dodec-2-enoyl-[acyl-carrier protein]  (cytosol)
   Genes: NZ_CP030105_1_1033

19. Enoyl-[acyl-carrier-protein] reductase (NADH) (n-C12:0), EC 2.3.1.-
   H+ + NADH + Trans-Dodec-2-enoyl-[acyl-carrier protein] -> Dodecanoyl-ACP (n-C12:0ACP) + NAD+  (cytosol)
   Genes: NZ_CP030105_1_1044 or NZ_CP030105_1_396

20. 3-oxoacyl-[acyl-carrier-protein] synthase (n-C14:0), EC 2.3.1.86
   Dodecanoyl-ACP (n-C12:0ACP) + H+ + Malonyl-[acyl-carrier protein] -> 3-Oxotetradecanoyl-[acyl-carrier protein] + Acyl carrier protein + CO2  (cytosol)
   Genes: NZ_CP030105_1_1034 or NZ_CP030105_1_1038 or NZ_CP030105_1_171

21. 3-oxoacyl-[acyl-carrier-protein] reductase (n-C14:0), EC 2.3.1.86
   3-Oxotetradecanoyl-[acyl-carrier protein] + H+ + NADPH <-> (R)-3-Hydroxytetradecanoyl-[acyl-carrier protein] + NADP+  (cytosol)
   Genes: NZ_CP030105_1_1037 or NZ_CP030105_1_1924 or NZ_CP030105_1_2160 or NZ_CP030105_1_2645

22. 3-hydroxyacyl-[acyl-carrier-protein] dehydratase (n-C14:0), EC 4.2.1.59
   (R)-3-Hydroxytetradecanoyl-[acyl-carrier protein] -> H2O + Trans-Tetradec-2-enoyl-[acyl-carrier protein]  (cytosol)
   Genes: NZ_CP030105_1_1033

23. Enoyl-[acyl-carrier-protein] reductase (NADH) (n-C14:0), EC 2.3.1.-
   H+ + NADH + Trans-Tetradec-2-enoyl-[acyl-carrier protein] -> Myristoyl-ACP (n-C14:0ACP) + NAD+  (cytosol)
   Genes: NZ_CP030105_1_1044 or NZ_CP030105_1_396

24. 3-oxoacyl-[acyl-carrier-protein] synthase (n-C16:0), EC 2.3.1.86
   H+ + Malonyl-[acyl-carrier protein] + Myristoyl-ACP (n-C14:0ACP) -> 3-Oxohexadecanoyl-[acyl-carrier protein] + Acyl carrier protein + CO2  (cytosol)
   Genes: NZ_CP030105_1_1034 or NZ_CP030105_1_1038 or NZ_CP030105_1_171

25. 3-oxoacyl-[acyl-carrier-protein] reductase (n-C16:0), EC 2.3.1.86
   3-Oxohexadecanoyl-[acyl-carrier protein] + H+ + NADPH <-> R-3-hydroxypalmitoyl-[acyl-carrier protein] + NADP+  (cytosol)
   Genes: NZ_CP030105_1_1037 or NZ_CP030105_1_1924 or NZ_CP030105_1_2160 or NZ_CP030105_1_2645

26. 3-hydroxyacyl-[acyl-carrier-protein] dehydratase (n-C16:0), EC 4.2.1.59
   R-3-hydroxypalmitoyl-[acyl-carrier protein] -> H2O + Trans-Hexadec-2-enoyl-[acyl-carrier protein]  (cytosol)
   Genes: NZ_CP030105_1_1033

27. Enoyl-[acyl-carrier-protein] reductase (NADH) (n-C16:0), EC 1.3.1.9
   H+ + NADH + Trans-Hexadec-2-enoyl-[acyl-carrier protein] -> NAD+ + Palmitoyl-ACP (n-C16:0ACP)  (cytosol)
   Genes: NZ_CP030105_1_1044 or NZ_CP030105_1_396

28. 3-oxoacyl-[acyl-carrier-protein] synthase (n-C18:0), EC 2.3.1.41
   H+ + Malonyl-[acyl-carrier protein] + Palmitoyl-ACP (n-C16:0ACP) -> 3-Oxooctadecanoyl-[acyl-carrier protein] + Acyl carrier protein + CO2  (cytosol)
   Genes: NZ_CP030105_1_1034 or NZ_CP030105_1_1038 or NZ_CP030105_1_171

29. 3-oxoacyl-[acyl-carrier-protein] reductase (n-C18:0), EC 1.1.1.100
   3-Oxooctadecanoyl-[acyl-carrier protein] + H+ + NADPH <-> (R)-3-Hydroxyoctadecanoyl-[acyl-carrier protein] + NADP+  (cytosol)
   Genes: NZ_CP030105_1_1037 or NZ_CP030105_1_1924 or NZ_CP030105_1_2160 or NZ_CP030105_1_2645

30. 3-hydroxyacyl-[acyl-carrier-protein] dehydratase (n-C18:0), EC 4.2.1.61
   (R)-3-Hydroxyoctadecanoyl-[acyl-carrier protein] -> H2O + Trans-octadec-2-enoyl-[acyl-carrier protein]  (cytosol)
   Genes: NZ_CP030105_1_1033

31. Enoyl-[acyl-carrier-protein] reductase (NADH) (n-C18:0), EC 1.3.1.9
   H+ + NADH + Trans-octadec-2-enoyl-[acyl-carrier protein] -> NAD+ + Octadecanoyl-ACP (n-C18:0ACP)  (cytosol)
   Genes: NZ_CP030105_1_1044 or NZ_CP030105_1_396

32. Enoyl-[acyl-carrier-protein] reductase (NADPH) (n-C18:0), EC 1.3.1.10
   H+ + NADPH + Trans-octadec-2-enoyl-[acyl-carrier protein] -> NADP+ + Octadecanoyl-ACP (n-C18:0ACP)  (cytosol)
   Genes: NZ_CP030105_1_1044

33. Acyl-[acyl-carrier-protein] synthetase (n-C14:0), EC 6.2.1.20
   Acyl carrier protein + ATP + Tetradecanoate (n-C14:0) -> AMP + Myristoyl-ACP (n-C14:0ACP) + Diphosphate  (cytosol)
   Genes: NZ_CP030105_1_1001

34. Acyl-[acyl-carrier-protein] synthetase  (n-C14:1), EC 6.2.1.20
   Acyl carrier protein + ATP + Tetradecenoate (n-C14:1) -> AMP + Diphosphate + Cis-tetradec-7-enoyl-[acyl-carrier protein] (n-C14:1)  (cytosol)
   Genes: NZ_CP030105_1_1001

35. 3-oxoacyl-[acyl-carrier-protein] synthase (n-C16:1), EC 2.3.1.41
   H+ + Malonyl-[acyl-carrier protein] + Cis-tetradec-7-enoyl-[acyl-carrier protein] (n-C14:1) -> 3-oxo-cis-palm-9-eoyl-[acyl-carrier protein] + Acyl carrier protein + CO2  (cytosol)
   Genes: NZ_CP030105_1_1034 or NZ_CP030105_1_1038 or NZ_CP030105_1_171

36. 3-oxoacyl-[acyl-carrier-protein] reductase (n-C16:1), EC 1.1.1.100
   3-oxo-cis-palm-9-eoyl-[acyl-carrier protein] + H+ + NADPH -> (R)-3-hydroxy-cis-palm-9-eoyl-[acyl-carrier protein] + NADP+  (cytosol)
   Genes: NZ_CP030105_1_1037 or NZ_CP030105_1_1924 or NZ_CP030105_1_2160 or NZ_CP030105_1_2645

37. 3-hydroxyacyl-[acyl-carrier-protein] dehydratase (n-C16:1), EC 4.2.1.61
   (R)-3-hydroxy-cis-palm-9-eoyl-[acyl-carrier protein] -> H2O + Trans-3-cis-9-palmitoleoyl-[acyl-carrier protein]  (cytosol)
   Genes: NZ_CP030105_1_1033

38. Enoyl-[acyl-carrier-protein] reductase (NADH) (n-C16:1), EC 1.3.1.9
   H+ + NADH + Trans-3-cis-9-palmitoleoyl-[acyl-carrier protein] -> Cis-hexadec-9-enoyl-[acyl-carrier protein] (n-C16:1) + NAD+  (cytosol)
   Genes: NZ_CP030105_1_1044 or NZ_CP030105_1_396

39. 3-oxoacyl-[acyl-carrier-protein] synthase (n-C18:1), EC 2.3.1.179
   H+ + Cis-hexadec-9-enoyl-[acyl-carrier protein] (n-C16:1) + Malonyl-[acyl-carrier protein] -> 3-oxo-cis-vacc-11-enoyl-[acyl-carrier protein] + Acyl carrier protein + CO2  (cytosol)
   Genes: NZ_CP030105_1_1034 or NZ_CP030105_1_1038 or NZ_CP030105_1_171

40. 3-oxoacyl-[acyl-carrier-protein] reductase (n-C18:1), EC 1.1.1.100
   3-oxo-cis-vacc-11-enoyl-[acyl-carrier protein] + H+ + NADPH -> (R)-3-hydroxy-cis-vacc-11-enoyl-[acyl-carrier protein] + NADP+  (cytosol)
   Genes: NZ_CP030105_1_1037 or NZ_CP030105_1_1924 or NZ_CP030105_1_2160 or NZ_CP030105_1_2645

41. 3-hydroxyacyl-[acyl-carrier-protein] dehydratase (n-C18:1), EC 4.2.1.61
   (R)-3-hydroxy-cis-vacc-11-enoyl-[acyl-carrier protein] -> H2O + Trans-3-cis-11-vacceoyl-[acyl-carrier protein]  (cytosol)
   Genes: NZ_CP030105_1_1033

42. Enoyl-[acyl-carrier-protein] reductase (NADH) (n-C18:1), EC 1.3.1.9
   H+ + NADH + Trans-3-cis-11-vacceoyl-[acyl-carrier protein] -> NAD+ + Cis-octadec-11-enoyl-[acyl-carrier protein] (n-C18:1)  (cytosol)
   Genes: NZ_CP030105_1_1044 or NZ_CP030105_1_396

43. Enoyl-[acyl-carrier-protein] reductase (NADPH) (n-C18:1), EC 1.3.1.10
   H+ + NADPH + Trans-3-cis-11-vacceoyl-[acyl-carrier protein] -> NADP+ + Cis-octadec-11-enoyl-[acyl-carrier protein] (n-C18:1)  (cytosol)
   Genes: NZ_CP030105_1_1044

44. Acyl-[acyl-carrier-protein] synthetase  (n-C16:0), EC 6.2.1.20
   Acyl carrier protein + ATP + Hexadecanoate (n-C16:0) -> AMP + Palmitoyl-ACP (n-C16:0ACP) + Diphosphate  (cytosol)
   Genes: NZ_CP030105_1_1001

45. Acyl-[acyl-carrier-protein] synthetase  (n-C16:1)
   Acyl carrier protein + ATP + Hexadecenoate (n-C16:1) -> AMP + Cis-hexadec-9-enoyl-[acyl-carrier protein] (n-C16:1) + Diphosphate  (cytosol)
   Genes: NZ_CP030105_1_1001

46. Acyl-[acyl-carrier-protein] synthetase  (n-C18:1)
   Acyl carrier protein + ATP + Octadecenoate (n-C18:1) -> AMP + Cis-octadec-11-enoyl-[acyl-carrier protein] (n-C18:1) + Diphosphate  (cytosol)
   Genes: NZ_CP030105_1_1001

47. Acyl-[acyl-carrier-protein] synthetase  (n-C18:0), EC 6.2.1.20
   Acyl carrier protein + ATP + Octadecanoate (n-C18:0) -> AMP + Octadecanoyl-ACP (n-C18:0ACP) + Diphosphate  (cytosol)
   Genes: NZ_CP030105_1_1001

48. Acyl-[acyl-carrier-protein] synthetase  (n-C12:0), EC 6.2.1.
   Acyl carrier protein + ATP + Dodecanoate (n-C12:0) -> AMP + Dodecanoyl-ACP (n-C12:0ACP) + Diphosphate  (cytosol)
   Genes: NZ_CP030105_1_1001

49. Acyl-[acyl-carrier-protein] synthetase  (n-C10:0), EC 6.2.1.20
   Acyl carrier protein + ATP + Decanoate (n-C10:0) -> AMP + Decanoyl-ACP (n-C10:0ACP) + Diphosphate  (cytosol)
   Genes: NZ_CP030105_1_1001

50. Fatty-acyl-ACP hydrolase, EC 3.1.2.21
   Decanoyl-ACP (n-C10:0ACP) + H2O -> Acyl carrier protein + Decanoate (n-C10:0) + H+  (cytosol)

51. Acyl-[acyl-carrier-protein] synthetase  (n-C8:0), EC 6.2.1.
   Acyl carrier protein + ATP + Octanoate (n-C8:0) -> AMP + Octanoyl-ACP (n-C8:0ACP) + Diphosphate  (cytosol)
   Genes: NZ_CP030105_1_1001

52. Fatty-acyl-ACP hydrolase, EC 3.1.2.21
   H2O + Octanoyl-ACP (n-C8:0ACP) -> Acyl carrier protein + H+ + Octanoate (n-C8:0)  (cytosol)

53. Enoyl-[acyl-carrier-protein] reductase (NADPH) (n-C16:1), EC 1.3.1.10
   H+ + NADPH + Trans-3-cis-9-palmitoleoyl-[acyl-carrier protein] -> Cis-hexadec-9-enoyl-[acyl-carrier protein] (n-C16:1) + NADP+  (cytosol)
   Genes: NZ_CP030105_1_1044

54. Enoyl-[acyl-carrier-protein] reductase (NADPH) (n-C16:0), EC 1.3.1.10
   H+ + NADPH + Trans-Hexadec-2-enoyl-[acyl-carrier protein] -> NADP+ + Palmitoyl-ACP (n-C16:0ACP)  (cytosol)
   Genes: NZ_CP030105_1_1044

55. Enoyl-[acyl-carrier-protein] reductase (NADPH) (n-C14:0), EC 2.3.1.86
   H+ + NADPH + Trans-Tetradec-2-enoyl-[acyl-carrier protein] -> Myristoyl-ACP (n-C14:0ACP) + NADP+  (cytosol)
   Genes: NZ_CP030105_1_1044

56. Enoyl-[acyl-carrier-protein] reductase (NADPH) (n-C12:0), EC 2.3.1.86
   H+ + NADPH + Trans-Dodec-2-enoyl-[acyl-carrier protein] -> Dodecanoyl-ACP (n-C12:0ACP) + NADP+  (cytosol)
   Genes: NZ_CP030105_1_1044

57. Enoyl-[acyl-carrier-protein] reductase (NADPH) (n-C10:0), EC 2.3.1.86
   H+ + NADPH + Trans-Dec-2-enoyl-[acyl-carrier protein] -> Decanoyl-ACP (n-C10:0ACP) + NADP+  (cytosol)
   Genes: NZ_CP030105_1_1044

58. Trans-2-decenoyl-ACP isomerase
   Trans-Dec-2-enoyl-[acyl-carrier protein] <-> Cis-dec-3-enoyl-[acyl-carrier protein] (n-C10:1)  (cytosol)

59. 3-oxoacyl-[acyl-carrier-protein] synthase (n-C12:1), EC 2.3.1.41
   Cis-dec-3-enoyl-[acyl-carrier protein] (n-C10:1) + H+ + Malonyl-[acyl-carrier protein] -> 3-oxo-cis-dodec-5-enoyl-[acyl-carrier protein] + Acyl carrier protein + CO2  (cytosol)
   Genes: NZ_CP030105_1_1034 or NZ_CP030105_1_1038 or NZ_CP030105_1_171

60. 3-oxoacyl-[acyl-carrier-protein] reductase (n-C12:1), EC 1.1.1.100
   3-oxo-cis-dodec-5-enoyl-[acyl-carrier protein] + H+ + NADPH -> (R)-3-hydroxy-cis-dodec-5-enoyl-[acyl-carrier protein] + NADP+  (cytosol)
   Genes: NZ_CP030105_1_1037 or NZ_CP030105_1_1924 or NZ_CP030105_1_2160 or NZ_CP030105_1_2645

61. 3-hydroxyacyl-[acyl-carrier-protein] dehydratase (n-C12:1), EC 4.2.1.61
   (R)-3-hydroxy-cis-dodec-5-enoyl-[acyl-carrier protein] -> H2O + Trans-3-cis-5-dodecenoyl-[acyl-carrier protein]  (cytosol)
   Genes: NZ_CP030105_1_1033

62. Enoyl-[acyl-carrier-protein] reductase (NADH) (n-C12:1), EC 1.3.1.9
   H+ + NADH + Trans-3-cis-5-dodecenoyl-[acyl-carrier protein] -> Cis-dodec-5-enoyl-[acyl-carrier protein] (n-C12:1) + NAD+  (cytosol)
   Genes: NZ_CP030105_1_1044 or NZ_CP030105_1_396

63. 3-oxoacyl-[acyl-carrier-protein] synthase (n-C14:1), EC 2.3.1.41
   Cis-dodec-5-enoyl-[acyl-carrier protein] (n-C12:1) + H+ + Malonyl-[acyl-carrier protein] -> 3-oxo-cis-myristol-7-eoyl-[acyl-carrier protein] + Acyl carrier protein + CO2  (cytosol)
   Genes: NZ_CP030105_1_1034 or NZ_CP030105_1_1038 or NZ_CP030105_1_171

64. 3-oxoacyl-[acyl-carrier-protein] reductase (n-C14:1), EC 1.1.1.100
   3-oxo-cis-myristol-7-eoyl-[acyl-carrier protein] + H+ + NADPH -> (R)-3-hydroxy-cis-myristol-7-eoyl-[acyl-carrier protein] + NADP+  (cytosol)
   Genes: NZ_CP030105_1_1037 or NZ_CP030105_1_1924 or NZ_CP030105_1_2160 or NZ_CP030105_1_2645

65. 3-hydroxyacyl-[acyl-carrier-protein] dehydratase (n-C14:1), EC 4.2.1.61
   (R)-3-hydroxy-cis-myristol-7-eoyl-[acyl-carrier protein] -> H2O + Trans-3-cis-7-myristoleoyl-[acyl-carrier protein]  (cytosol)
   Genes: NZ_CP030105_1_1033

66. Enoyl-[acyl-carrier-protein] reductase (NADH) (n-C14:1), EC 1.3.1.9
   H+ + NADH + Trans-3-cis-7-myristoleoyl-[acyl-carrier protein] -> NAD+ + Cis-tetradec-7-enoyl-[acyl-carrier protein] (n-C14:1)  (cytosol)
   Genes: NZ_CP030105_1_1044 or NZ_CP030105_1_396

67. Enoyl-[acyl-carrier-protein] reductase (NADPH) (n-C14:1), EC 1.3.1.10
   H+ + NADPH + Trans-3-cis-7-myristoleoyl-[acyl-carrier protein] -> NADP+ + Cis-tetradec-7-enoyl-[acyl-carrier protein] (n-C14:1)  (cytosol)
   Genes: NZ_CP030105_1_1044

68. Enoyl-[acyl-carrier-protein] reductase (NADPH) (n-C12:1), EC 1.3.1.10
   H+ + NADPH + Trans-3-cis-5-dodecenoyl-[acyl-carrier protein] -> Cis-dodec-5-enoyl-[acyl-carrier protein] (n-C12:1) + NADP+  (cytosol)
   Genes: NZ_CP030105_1_1044

69. Enoyl-[acyl-carrier-protein] reductase (NADPH) (n-C8:0), EC 2.3.1.86
   H+ + NADPH + Trans-Oct-2-enoyl-[acyl-carrier protein] -> NADP+ + Octanoyl-ACP (n-C8:0ACP)  (cytosol)
   Genes: NZ_CP030105_1_1044

70. Enoyl-[acyl-carrier-protein] reductase (NADPH) (n-C6:0), EC 2.3.1.86
   H+ + NADPH + Trans-Hex-2-enoyl-[acyl-carrier protein] -> Hexanoyl-ACP (n-C6:0ACP) + NADP+  (cytosol)
   Genes: NZ_CP030105_1_1044

71. Enoyl-[acyl-carrier-protein] reductase (NADPH) (n-C4:0), EC 2.3.1.86
   But-2-enoyl-[acyl-carrier protein] + H+ + NADPH -> Butyryl-ACP (n-C4:0ACP) + NADP+  (cytosol)
   Genes: NZ_CP030105_1_1044

72. D-alanine-D-alanine ligase (reversible), EC 6.3.2.4
   2 D-Alanine + ATP <-> ADP + D-Alanyl-D-alanine + H+ + Phosphate  (cytosol)
   Genes: NZ_CP030105_1_1658

73. UDP-N-acetylmuramoyl-L-alanyl-D-glutamyl-meso-2,6-diaminopimeloyl-D-alanyl-D-alanine synthetase, EC 6.3.2.10
   D-Alanyl-D-alanine + ATP + UDP-N-acetylmuramoyl-L-alanyl-D-gamma-glutamyl-meso-2,6-diaminopimelate -> ADP + H+ + Phosphate + UDP-N-acetylmuramoyl-L-alanyl-D-glutamyl-meso-2,6-diaminopimeloyl-D-alanyl-D-alanine  (cytosol)
   Genes: NZ_CP030105_1_101

74. Phospho-N-acetylmuramoyl-pentapeptide-transferase (meso-2,6-diaminopimelate), EC 2.7.8.13
   Undecaprenyl phosphate + UDP-N-acetylmuramoyl-L-alanyl-D-glutamyl-meso-2,6-diaminopimeloyl-D-alanyl-D-alanine -> Undecaprenyl-diphospho-N-acetylmuramoyl-L-alanyl-D-glutamyl-meso-2,6-diaminopimeloyl-D-alanyl-D-alanine + UMP  (cytosol)
   Genes: NZ_CP030105_1_1527

75. UDP-N-acetylglucosamine-N-acetylmuramyl-(pentapeptide)pyrophosphoryl-undecaprenol N-acetylglucosamine transferase, EC 2.4.1.227
   UDP-N-acetyl-D-glucosamine + Undecaprenyl-diphospho-N-acetylmuramoyl-L-alanyl-D-glutamyl-meso-2,6-diaminopimeloyl-D-alanyl-D-alanine -> H+ + Undecaprenyl-diphospho-N-acetylmuramoyl-(N-acetylglucosamine)-L-ala-D-glu-meso-2,6-diaminopimeloyl-D-ala-D-ala + UDP  (cytosol)
   Genes: NZ_CP030105_1_1525

76. PBP substrate translocator
   Undecaprenyl-diphospho-N-acetylmuramoyl-(N-acetylglucosamine)-L-ala-D-glu-meso-2,6-diaminopimeloyl-D-ala-D-ala [cytosol] <-> Undecaprenyl-diphospho-N-acetylmuramoyl-(N-acetylglucosamine)-L-ala-D-glu-meso-2,6-diaminopimeloyl-D-ala-D-ala [extracellular space]

77. Murein polymerizing transglycosylase 2 (three linked units)
   Two linked disacharide pentapeptide murein units (uncrosslinked, middle of chain) + Undecaprenyl-diphospho-N-acetylmuramoyl-(N-acetylglucosamine)-L-ala-D-glu-meso-2,6-diaminopimeloyl-D-ala-D-ala -> H+ + Three linked disacharide pentapeptide murein units (uncrosslinked, middle of chain) + Undecaprenyl diphosphate  (extracellular space)
   Genes: NZ_CP030105_1_832

78. Murein crosslinking transpeptidase 1A:(A2pm->D-ala) (periplasm)
   Three linked disacharide pentapeptide murein units (uncrosslinked, middle of chain) -> 2 D-Alanine + Three disacharide linked murein units (pentapeptide crosslinked tetrapeptide (A2pm->D-ala) tetrapeptide corsslinked tetrapeptide (A2pm->D-ala)) (middle of chain)  (extracellular space)
   Genes: NZ_CP030105_1_832

79. Murein D,D-carboxypeptidase (murein5px4px4p) (periplasm), EC 3.4.16.4
   H2O + Three disacharide linked murein units (pentapeptide crosslinked tetrapeptide (A2pm->D-ala) tetrapeptide corsslinked tetrapeptide (A2pm->D-ala)) (middle of chain) -> D-Alanine + Three disacharide linked murein units (tetrapeptide crosslinked tetrapeptide (A2pm->D-ala) & tetrapeptide corsslinked tetrapeptide (A2pm->D-ala)) (middle of chain)  (extracellular space)
   Genes: NZ_CP030105_1_687

80. Undecaprenyl-diphosphatase (periplasm)
   H2O + Undecaprenyl diphosphate -> H+ + Phosphate + Undecaprenyl phosphate  (extracellular space)
   Genes: NZ_CP030105_1_2435

81. Murein polymerizing transglycosylase
   2 Undecaprenyl-diphospho-N-acetylmuramoyl-(N-acetylglucosamine)-L-ala-D-glu-meso-2,6-diaminopimeloyl-D-ala-D-ala -> 2 H+ + Two linked disacharide pentapeptide murein units (uncrosslinked, middle of chain) + 2 Undecaprenyl diphosphate  (extracellular space)
   Genes: NZ_CP030105_1_832

82. Murein crosslinking transpeptidase 1A:(A2pm->D-ala) (periplasm)
   Two linked disacharide pentapeptide murein units (uncrosslinked, middle of chain) -> D-Alanine + Two disacharide linked murein units, pentapeptide crosslinked tetrapeptide (A2pm->D-ala) (middle of chain)  (extracellular space)
   Genes: NZ_CP030105_1_832

83. Murein D,D-carboxypeptidase (murein5px4p) (periplasm), EC 3.4.16.4
   H2O + Two disacharide linked murein units, pentapeptide crosslinked tetrapeptide (A2pm->D-ala) (middle of chain) -> D-Alanine + Two disacharide linked murein units, tetrapeptide corsslinked tetrapeptide (A2pm->D-ala) (middle of chain)  (extracellular space)
   Genes: NZ_CP030105_1_687

84. Murein crosslinking transpeptidase 1B:(A2pm->A2pm) (periplasm)
   Two linked disacharide pentapeptide murein units (uncrosslinked, middle of chain) -> D-Alanyl-D-alanine + Two disacharide linked murein units, pentapeptide corsslinked tripeptide (A2pm->A2pm) (middle of chain)  (extracellular space)
   Genes: NZ_CP030105_1_832

85. Murein D,D-carboxypeptidase (murein5p5p) (periplasm), EC 3.4.16.4
   H2O + Two linked disacharide pentapeptide murein units (uncrosslinked, middle of chain) -> D-Alanine + Two linked disacharide pentapeptide and tetrapeptide murein units (uncrosslinked, middle of chain)  (extracellular space)
   Genes: NZ_CP030105_1_687

86. Murein D,D-carboxypeptidase (murein5p4p) (periplasm), EC 3.4.16.4
   H2O + Two linked disacharide pentapeptide and tetrapeptide murein units (uncrosslinked, middle of chain) -> D-Alanine + Two linked disacharide tetrapeptide murein units (uncrosslinked, middle of chain)  (extracellular space)
   Genes: NZ_CP030105_1_687

87. Fatty-acid-CoA ligase (tetradecanoate transport via vectoral Co-A coupling)
   ATP [cytosol] + CoA [cytosol] + H+ [periplasm] + Tetradecanoate (n-C14:0) [periplasm] -> AMP [cytosol] + H+ [cytosol] + Diphosphate [cytosol] + Tetradecanoyl-CoA (n-C14:0CoA) [cytosol]

88. Fatty-acid-CoA thioesterase (tetradecanoate), EC 3.1.2.2
   H2O + Tetradecanoyl-CoA (n-C14:0CoA) -> CoA + H+ + Tetradecanoate (n-C14:0)  (cytosol)
   Genes: NZ_CP030105_1_1048

89. Fatty-acid-CoA ligase (tetradecenoate transport via vectoral Co-A coupling)
   ATP [cytosol] + CoA [cytosol] + H+ [periplasm] + Tetradecenoate (n-C14:1) [periplasm] -> AMP [cytosol] + H+ [cytosol] + Diphosphate [cytosol] + Tetradecenoyl-CoA (n-C14:1CoA) [cytosol]

90. Fatty-acid-CoA thioesterase (tetradecenoate)
   H2O + Tetradecenoyl-CoA (n-C14:1CoA) -> CoA + H+ + Tetradecenoate (n-C14:1)  (cytosol)

91. Fatty-acid-CoA ligase (hexadecanoate transport via vectoral Co-A coupling)
   ATP [cytosol] + CoA [cytosol] + H+ [periplasm] + Hexadecanoate (n-C16:0) [periplasm] -> AMP [cytosol] + H+ [cytosol] + Palmitoyl-CoA (n-C16:0CoA) [cytosol] + Diphosphate [cytosol]

92. Fatty-acid-CoA thioesterase (hexadecanoate), EC 3.1.2.22
   H2O + Palmitoyl-CoA (n-C16:0CoA) -> CoA + H+ + Hexadecanoate (n-C16:0)  (cytosol)
   Genes: NZ_CP030105_1_1048

93. Fatty-acid-CoA ligase (hexadecenoate transport via vectoral Co-A coupling)
   ATP [cytosol] + CoA [cytosol] + H+ [periplasm] + Hexadecenoate (n-C16:1) [periplasm] -> AMP [cytosol] + H+ [cytosol] + Hexadecenoyl-CoA (n-C16:1CoA) [cytosol] + Diphosphate [cytosol]

94. Fatty-acid-CoA thioesterase (hexadecenoate)
   H2O + Hexadecenoyl-CoA (n-C16:1CoA) -> CoA + H+ + Hexadecenoate (n-C16:1)  (cytosol)
   Genes: NZ_CP030105_1_1048

95. Glucosamine-1-phosphate N-acetyltransferase, EC 2.3.1.157
   Acetyl-CoA + D-Glucosamine 1-phosphate -> N-Acetyl-D-glucosamine 1-phosphate + CoA + H+  (cytosol)
   Genes: NZ_CP030105_1_76

96. UDP-N-acetylglucosamine diphosphorylase, EC 2.7.7.23
   N-Acetyl-D-glucosamine 1-phosphate + H+ + UTP -> Diphosphate + UDP-N-acetyl-D-glucosamine  (cytosol)
   Genes: NZ_CP030105_1_76

97. UDP-N-acetylglucosamine:undecaprenylphosphate N-acetylglucosamine -1-phosphate transferase
   UDP-N-acetyl-D-glucosamine + Undecaprenyl phosphate -> UMP + Undecaprenyl diphospho N-acetyl-glucosamine  (cytosol)

98. UDP-N-acetyl-D-mannosaminuronic acid transferase, EC 2.4.1.180
   UDP-N-acetyl-D-mannosaminouronate + Undecaprenyl diphospho N-acetyl-glucosamine -> H+ + UDP + Undecaprenyl-diphospho-N-acetylglucosamine-N-acetylmannosaminuronate  (cytosol)

99. DTDP-N-4-acetamido-4,6-dideoxy-D-galactose transferase, EC 2.4.1.325
   DTDP-4-acetamido-4,6-dideoxy-D-galactose + Undecaprenyl-diphospho-N-acetylglucosamine-N-acetylmannosaminuronate -> DTDP + H+ + Undecaprenyl-diphospho N-acetylglucosamine-N-acetylmannosaminuronate-N-acetamido-4,6-dideoxy-D-galactose  (cytosol)

100. UDP-N-acetylglucosamine 2-epimerase, EC 5.1.3.14
   UDP-N-acetyl-D-glucosamine <-> UDP-N-acetyl-D-mannosamine  (cytosol)
   Genes: NZ_CP030105_1_600

101. UDP-N-acetyl-D-mannosamine oxidoreductase, EC 1.1.1.336
   H2O + 2 NAD+ + UDP-N-acetyl-D-mannosamine -> 3 H+ + 2 NADH + UDP-N-acetyl-D-mannosaminouronate  (cytosol)

102. UDP-N-acetylglucosamine 1-carboxyvinyltransferase, EC 2.5.1.7
   Phosphoenolpyruvate + UDP-N-acetyl-D-glucosamine -> Phosphate + UDP-N-acetyl-3-O-(1-carboxyvinyl)-D-glucosamine  (cytosol)
   Genes: NZ_CP030105_1_1671 or NZ_CP030105_1_93

103. UDP-N-acetylenolpyruvoylglucosamine reductase, EC 1.3.1.98
   H+ + NADPH + UDP-N-acetyl-3-O-(1-carboxyvinyl)-D-glucosamine -> NADP+ + UDP-N-acetylmuramate  (cytosol)
   Genes: NZ_CP030105_1_314

104. UDP-N-acetylmuramoyl-L-alanine synthetase, EC 6.3.2.8
   L-Alanine + ATP + UDP-N-acetylmuramate -> ADP + H+ + Phosphate + UDP-N-acetylmuramoyl-L-alanine  (cytosol)
   Genes: NZ_CP030105_1_883

105. UDP-N-acetylmuramoyl-L-alanyl-D-glutamate synthetase, EC 6.3.2.9
   ATP + D-Glutamate + UDP-N-acetylmuramoyl-L-alanine -> ADP + H+ + Phosphate + UDP-N-acetylmuramoyl-L-alanyl-D-glutamate  (cytosol)
   Genes: NZ_CP030105_1_1526

106. UDP-N-acetylmuramoyl-L-alanyl-D-glutamyl-meso-2,6-diaminopimelate synthetase, EC 6.3.2.13
   Meso-2,6-Diaminoheptanedioate + ATP + UDP-N-acetylmuramoyl-L-alanyl-D-glutamate -> ADP + H+ + Phosphate + UDP-N-acetylmuramoyl-L-alanyl-D-gamma-glutamyl-meso-2,6-diaminopimelate  (cytosol)
   Genes: NZ_CP030105_1_1687 or NZ_CP030105_1_451

107. Glucose-1-phosphate thymidylyltransferase, EC 2.7.7.24
   DTTP + D-Glucose 1-phosphate + H+ -> DTDPglucose + Diphosphate  (cytosol)
   Genes: NZ_CP030105_1_616

108. DTDPglucose 4,6-dehydratase, EC 4.2.1.46
   DTDPglucose -> DTDP-4-dehydro-6-deoxy-D-glucose + H2O  (cytosol)
   Genes: NZ_CP030105_1_618

109. DTDP-4-amino-4,6-dideoxy-D-glucose transaminase, EC 2.6.1.59
   DTDP-4-dehydro-6-deoxy-D-glucose + L-Glutamate -> 2-Oxoglutarate + DTDP-4-amino-4,6-dideoxy-D-galactose  (cytosol)

110. DTDP-4-amino-4,6-dideoxy-D-glucose acetyltransferase, EC 2.3.1.210
   Acetyl-CoA + DTDP-4-amino-4,6-dideoxy-D-galactose -> CoA + DTDP-4-acetamido-4,6-dideoxy-D-galactose + H+  (cytosol)

111. DTDP-4-dehydrorhamnose 3,5-epimerase, EC 5.1.3.13
   DTDP-4-dehydro-6-deoxy-D-glucose -> DTDP-4-dehydro-6-deoxy-L-mannose  (cytosol)
   Genes: NZ_CP030105_1_617

112. DTDP-4-dehydrorhamnose reductase, EC 1.1.1.133
   DTDP-4-dehydro-6-deoxy-L-mannose + H+ + NADPH -> DTDP-L-rhamnose + NADP+  (cytosol)
   Genes: NZ_CP030105_1_619

113. UTP-glucose-1-phosphate uridylyltransferase (irreversible), EC 2.7.7.9
   D-Glucose 1-phosphate + H+ + UTP -> Diphosphate + UDPglucose  (cytosol)
   Genes: NZ_CP030105_1_259

114. Glutamine-fructose-6-phosphate transaminase, EC 2.6.1.16
   D-Fructose 6-phosphate + L-Glutamine -> D-Glucosamine 6-phosphate + L-Glutamate  (cytosol)
   Genes: NZ_CP030105_1_2391 or NZ_CP030105_1_321

115. Phosphoglucosamine mutase, EC 5.4.2.10
   D-Glucosamine 1-phosphate <-> D-Glucosamine 6-phosphate  (cytosol)
   Genes: NZ_CP030105_1_320

116. Glutamate racemase, EC 5.1.1.3
   D-Glutamate <-> L-Glutamate  (cytosol)
   Genes: NZ_CP030105_1_1591

117. Murein D,D-carboxypeptidase (murein5p3p) (periplasm), EC 3.4.16.4
   H2O + Two linked disacharide pentapeptide and tripeptide murein units (uncrosslinked, middle of chain) -> D-Alanine + Two linked disacharide tetrapeptide and tripeptide murein units (uncrosslinked, middle of chain)  (extracellular space)
   Genes: NZ_CP030105_1_687

118. Myo-inositol 1-phosphatase, EC 3.1.3.25
   H2O + 1D-myo-Inositol 1-phosphate -> Myo-Inositol + Phosphate  (cytosol)
   Genes: NZ_CP030105_1_1483

119. Undecaprenyl-diphosphatase
   H2O + Undecaprenyl diphosphate -> H+ + Phosphate + Undecaprenyl phosphate  (cytosol)
   Genes: NZ_CP030105_1_2435

120. Undecaprenyl-diphosphatase (periplasm)
   H2O + Undecaprenyl diphosphate -> H+ + Phosphate + Undecaprenyl phosphate  (periplasm)
   Genes: NZ_CP030105_1_2435

121. UDPgalactopyranose mutase, EC 5.4.99.9
   UDPgalactose -> UDP-D-galacto-1,4-furanose  (cytosol)
   Genes: NZ_CP030105_1_637

Genes: NZ_CP030105_1_1033, NZ_CP030105_1_1037, NZ_CP030105_1_1924, NZ_CP030105_1_2160, NZ_CP030105_1_2645, NZ_CP030105_1_1034, NZ_CP030105_1_1038, NZ_CP030105_1_171, NZ_CP030105_1_1001, NZ_CP030105_1_1658, NZ_CP030105_1_1044, NZ_CP030105_1_396, NZ_CP030105_1_1048, NZ_CP030105_1_76, NZ_CP030105_1_616, NZ_CP030105_1_259, NZ_CP030105_1_2391, NZ_CP030105_1_321, NZ_CP030105_1_1591, NZ_CP030105_1_832, NZ_CP030105_1_687, NZ_CP030105_1_1483, NZ_CP030105_1_1527, NZ_CP030105_1_320, NZ_CP030105_1_617, NZ_CP030105_1_619, NZ_CP030105_1_618, NZ_CP030105_1_1687, NZ_CP030105_1_451, NZ_CP030105_1_600, NZ_CP030105_1_1671, NZ_CP030105_1_93, NZ_CP030105_1_1525, NZ_CP030105_1_1526, NZ_CP030105_1_883, NZ_CP030105_1_314, NZ_CP030105_1_2435, NZ_CP030105_1_637, NZ_CP030105_1_101